Cardiolipin Biosynthesis CL(16:1(11Z)/16:1(9Z)/16:1(11Z)/22:0) (PW012688)

Organism: Saccharomyces cerevisiae S288C
Source: YMDB

Reactions of these enzymes among the pathway's metabolites
1. PA(16:1(11Z)/16:1(9Z)) + Hydrogen Ion + Cytidine triphosphate => Pyrophosphate + CDP-DG(16:1(11Z)/16:1(9Z)); enzyme: Phosphatidate cytidylyltransferase (CDS1), Phosphatidate cytidylyltransferase, mitochondrial (TAM41)
2. CDP-DG(16:1(11Z)/16:1(9Z)) + Glycerol 3-phosphate => PGP(16:1(11Z)/16:1(9Z)) + Hydrogen Ion + Cytidine monophosphate; enzyme: CDP-diacylglycerol--glycerol-3-phosphate 3-phosphatidyltransferase (PGS1)
3. PGP(16:1(11Z)/16:1(9Z)) + Water => Phosphate + PG(16:1(11Z)/16:1(9Z)); enzyme: Phosphatidylglycerophosphatase GEP4, mitochondrial (GEP4)
4. PG(16:1(11Z)/16:1(9Z)) + CDP-DG(16:1(11Z)/22:0) => Cytidine monophosphate + Hydrogen Ion + CL(16:1(11Z)/16:1(9Z)/16:1(11Z)/22:0); enzyme: Cardiolipin synthase (CRD1)
5. CL(16:1(11Z)/16:1(9Z)/16:1(11Z)/22:0) => 1-MLCL(0:0/16:0/16:0/16:0); enzyme: Cld1p (N1P9W4)
6. 2-MLCL(16:0/16:0/16:0/0:0) => CL(16:1(11Z)/16:1(9Z)/16:1(11Z)/22:0); enzyme: Taz1p (N1NWI7)

Proteins
Probable 1-acyl-sn-glycerol-3-phosphate acyltransferase (SLC1, YDL052C, P33333); Glycerol-3-phosphate O-acyltransferase 1 (GPT1, YBL011W, P32784); Glycerol-3-phosphate O-acyltransferase 2 (GPT2, YKR067W, P36148); Lysophospholipid acyltransferase (ALE1, YOR175C, Q08548); CDP-diacylglycerol--glycerol-3-phosphate 3-phosphatidyltransferase (PGS1, YCL004W, P25578); Phosphatidate cytidylyltransferase (CDS1, YBR029C, P38221); Cardiolipin synthase (CRD1, YDL142C, Q07560); Lipase 5 (TGL5, YOR081C, Q12043); Lipase 4 (TGL4, YKR089C, P36165); Phosphatidylglycerophosphatase GEP4, mitochondrial (GEP4, YHR100C, P38812); Taz1p (N1NWI7); Cld1p (N1P9W4); Mitochondrial distribution and morphology protein 35 (MDM35, YKL053C-A, O60200); Mitochondrial distribution and morphology protein 10 (MDM10, YAL010C, P18409); Maintenance of mitochondrial morphology protein 1 (MMM1, YLL006W, P41800); Mitochondrial distribution and morphology protein 34 (MDM34, YGL219C, P53083); Phosphatidate cytidylyltransferase, mitochondrial (TAM41, YGR046W, P53230); Protein UPS1, mitochondrial (UPS1, YLR193C, Q05776); Lysophosphatidic acid:oleoyl-CoA acyltransferase 1 (LOA1, YPR139C, Q06508); Mitochondrial distribution and morphology protein 12 (MDM12, YOL009C, Q92328)

Metabolites
Coenzyme A; Glycerol 3-phosphate; Pyrophosphate; LPA(16:0/0:0); Cytidine triphosphate; Palmityl-CoA; Dihydroxyacetone phosphate; Cytidine monophosphate; NADPH; NADP; hexadec-2-enoyl-CoA; palmitoyl-CoA; hydron; water; phosphate; PA(16:0/16:1(9Z)); CL(16:1(11Z)/16:1(9Z)/16:1(11Z)/22:0); 1-MLCL(0:0/16:0/16:0/16:0); 2-MLCL(16:0/16:0/16:0/0:0); CDP-DG(16:1(11Z)/16:1(9Z)); CDP-DG(16:1(11Z)/22:0); PA(16:1(11Z)/16:1(9Z)); PGP(16:1(11Z)/16:1(9Z)); PG(16:1(11Z)/16:1(9Z)); Glycerone phosphate